A KEGG organism pathway
Organism: Nyctereutes procyonoides (raccoon dog) (Eukaryotes > Animals > Mammals > Carnivora) (part 11 of 14)
Projected from a reference pathway through KEGG orthologs, so not all of it need apply to this organism.

## Further reactions
- Putrescine <=> 4-Aminobutyraldehyde. Putrescine + Oxygen + H2O <=> 4-Aminobutyraldehyde + Ammonia + Hydrogen peroxide (R01151, EC 1.4.3.22). Catalysed by diamine oxidase: AOC1.
- 4-Aminobutyraldehyde <=> 4-Aminobutanoate. 4-Aminobutyraldehyde + NADP+ + H2O <=> 4-Aminobutanoate + NADPH + H+ (R01986, EC 1.2.1.3). Catalysed by aldehyde dehydrogenase (NAD+): ALDH1B1, ALDH3A2, ALDH16A1, ALDH2; aldehyde dehydrogenase family 9 member A1: ALDH9A1; aldehyde dehydrogenase family 7 member A1: ALDH7A1.
- 4-Aminobutyraldehyde <=> 4-Aminobutanoate. 4-Aminobutyraldehyde + NAD+ + H2O <=> 4-Aminobutanoate + NADH + H+ (R02549, EC 1.2.1.3). Catalysed by aldehyde dehydrogenase (NAD+): ALDH1B1, ALDH3A2, ALDH16A1, ALDH2; aldehyde dehydrogenase family 9 member A1: ALDH9A1; aldehyde dehydrogenase family 7 member A1: ALDH7A1.
- N-Methylputrescine <=> 1-Methylpyrrolinium. N-Methylputrescine + Oxygen + H+ <=> 1-Methylpyrrolinium + Hydrogen peroxide + Ammonia (R04027, EC 1.4.3.21). Catalysed by primary-amine oxidase: 129512067, 129512088, AOC2.
- Putrescine <=> N-Acetylputrescine. Acetyl-CoA + Putrescine <=> CoA + N-Acetylputrescine (R01154, EC 2.3.1.57). Catalysed by diamine N-acetyltransferase: SAT2 (129496581), SAT1 (129517468).
- Spermidine <=> Spermine. S-Adenosylmethioninamine + Spermidine <=> 5'-Methylthioadenosine + Spermine (R02869, EC 2.5.1.22). Catalysed by spermine synthase: SMS (129518628).
- 5-Hydroxy-L-tryptophan <=> 5-Hydroxy-N-formylkynurenine. 5-Hydroxy-L-tryptophan + Oxygen <=> 5-Hydroxy-N-formylkynurenine (R02702, EC 1.13.11.52). Catalysed by indoleamine 2,3-dioxygenase: IDO1, IDO2.
- 5-Hydroxy-N-formylkynurenine <=> 5-Hydroxykynurenine. 5-Hydroxy-N-formylkynurenine + H2O <=> 5-Hydroxykynurenine + Formate (R04911, EC 3.5.1.9). Catalysed by arylformamidase: AFMID.
- L-Noradrenaline <=> 3,4-Dihydroxymandelaldehyde. L-Noradrenaline + H2O + Oxygen <=> 3,4-Dihydroxymandelaldehyde + Ammonia + Hydrogen peroxide (R02532, EC 1.4.3.4). Catalysed by monoamine oxidase: MAOB, MAOA.
- 3,4-Dihydroxymandelaldehyde <=> L-Adrenaline. L-Adrenaline + H2O + Oxygen <=> 3,4-Dihydroxymandelaldehyde + Methylamine + Hydrogen peroxide (R02919, EC 1.4.3.4). Catalysed by monoamine oxidase: MAOB, MAOA.
- L-Adrenaline <=> L-Metanephrine. S-Adenosyl-L-methionine + L-Adrenaline <=> S-Adenosyl-L-homocysteine + L-Metanephrine (R02920, EC 2.1.1.6). Catalysed by catechol O-methyltransferase: TOMT, COMT.
- L-Metanephrine <=> 3-Methoxy-4-hydroxyphenylglycolaldehyde. L-Metanephrine + H2O + Oxygen <=> 3-Methoxy-4-hydroxyphenylglycolaldehyde + Hydrogen peroxide + Methylamine (R04894, EC 1.4.3.4). Catalysed by monoamine oxidase: MAOB, MAOA.
- 3-Methoxy-4-hydroxyphenylglycolaldehyde <=> 3-Methoxy-4-hydroxymandelate. 3-Methoxy-4-hydroxyphenylglycolaldehyde + NAD+ + H2O <=> 3-Methoxy-4-hydroxymandelate + NADH + H+ (R04891, EC 1.2.1.5). Catalysed by aldehyde dehydrogenase (NAD(P)+): ALDH3A1, 129502882, ALDH3B1.
- 3-Methoxy-4-hydroxyphenylglycolaldehyde <=> 3-Methoxy-4-hydroxymandelate. 3-Methoxy-4-hydroxyphenylglycolaldehyde + NADP+ + H2O <=> 3-Methoxy-4-hydroxymandelate + NADPH + H+ (R04892, EC 1.2.1.5). Catalysed by aldehyde dehydrogenase (NAD(P)+): ALDH3A1, 129502882, ALDH3B1.
- 3,4-Dihydroxymandelaldehyde <=> 3,4-Dihydroxyphenylethyleneglycol. 3,4-Dihydroxyphenylethyleneglycol + NAD+ <=> 3,4-Dihydroxymandelaldehyde + NADH + H+ (R04880, EC 1.1.1.1). Catalysed by S-(hydroxymethyl)glutathione dehydrogenase / alcohol dehydrogenase: 129501406, 129501965, 129507961; alcohol dehydrogenase 1/7: 129501959; alcohol dehydrogenase 4: 129501966.
- 3,4-Dihydroxyphenylethyleneglycol <=> 3-Methoxy-4-hydroxyphenylethyleneglycol. S-Adenosyl-L-methionine + 3,4-Dihydroxyphenylethyleneglycol <=> S-Adenosyl-L-homocysteine + 3-Methoxy-4-hydroxyphenylethyleneglycol (R04881, EC 2.1.1.6). Catalysed by catechol O-methyltransferase: TOMT, COMT.
- 3,4-Dihydroxymandelaldehyde <=> 3,4-Dihydroxymandelate. 3,4-Dihydroxymandelaldehyde + NAD+ + H2O <=> 3,4-Dihydroxymandelate + NADH + H+ (R04882, EC 1.2.1.5). Catalysed by aldehyde dehydrogenase (NAD(P)+): ALDH3A1, 129502882, ALDH3B1.
- 3,4-Dihydroxymandelate <=> 3-Methoxy-4-hydroxymandelate. S-Adenosyl-L-methionine + 3,4-Dihydroxymandelate <=> S-Adenosyl-L-homocysteine + 3-Methoxy-4-hydroxymandelate (R04887, EC 2.1.1.6). Catalysed by catechol O-methyltransferase: TOMT, COMT.
- 3,4-Dihydroxymandelaldehyde <=> 3,4-Dihydroxymandelate. 3,4-Dihydroxymandelaldehyde + NADP+ + H2O <=> 3,4-Dihydroxymandelate + NADPH + H+ (R04883, EC 1.2.1.5). Catalysed by aldehyde dehydrogenase (NAD(P)+): ALDH3A1, 129502882, ALDH3B1.
- L-Noradrenaline <=> L-Normetanephrine. S-Adenosyl-L-methionine + L-Noradrenaline <=> S-Adenosyl-L-homocysteine + L-Normetanephrine (R02534, EC 2.1.1.6). Catalysed by catechol O-methyltransferase: TOMT, COMT.
- L-Normetanephrine <=> 3-Methoxy-4-hydroxyphenylglycolaldehyde. L-Normetanephrine + H2O + Oxygen <=> 3-Methoxy-4-hydroxyphenylglycolaldehyde + Ammonia + Hydrogen peroxide (R04893, EC 1.4.3.4). Catalysed by monoamine oxidase: MAOB, MAOA.
- L-Glutamate 5-semialdehyde <=> L-Glutamate. L-Glutamate 5-semialdehyde + NAD+ + H2O <=> L-Glutamate + NADH + H+ (R00245, EC 1.2.1.88). Catalysed by 1-pyrroline-5-carboxylate dehydrogenase: ALDH4A1.
- 3'-Phosphoadenylyl sulfate <=> Adenylyl sulfate. 3'-Phosphoadenylyl sulfate + H2O <=> Adenylyl sulfate + Orthophosphate (R00508, EC 3.1.3.7). Catalysed by 3'(2'), 5'-bisphosphate nucleotidase: BPNT1 (129515419); Golgi-resident PAP phosphatase: BPNT2 (129505326).
- D-Galactose <=> Galactitol. D-Galactose + NADH + H+ <=> Galactitol + NAD+ (R01093, EC 1.1.1.21). Catalysed by aldehyde reductase: AKR1B1, 129510552.
- D-Galactose <=> Galactitol. D-Galactose + NADPH + H+ <=> Galactitol + NADP+ (R01095, EC 1.1.1.21). Catalysed by aldehyde reductase: AKR1B1, 129510552.
- UDP-alpha-D-galactose <=> Lactose. UDP-alpha-D-galactose + D-Glucose <=> UDP + Lactose (R00503, EC 2.4.1.22). Catalysed by alpha-lactalbumin: LALBA (129517414); beta-1,4-galactosyltransferase 1: B4GALT1; beta-1,4-galactosyltransferase 2: B4GALT2.
- Lactose <=> alpha-D-Glucose + D-Galactose. Lactose + H2O <=> alpha-D-Glucose + D-Galactose (R01678, EC 3.2.1.108, 3.2.1.23). Catalysed by lactase-phlorizin hydrolase: LCT (129503765); beta-galactosidase: GLB1.
- Raffinose <=> Sucrose. Raffinose + H2O <=> D-Galactose + Sucrose (R01103, EC 3.2.1.22). Catalysed by alpha-galactosidase: GLA (129518889).
- Melibiose <=> D-Glucose. Melibiose + H2O <=> D-Galactose + D-Glucose (R01101, EC 3.2.1.22). Catalysed by alpha-galactosidase: GLA.
- D-Gal alpha 1->6D-Gal alpha 1->6D-Glucose <=> D-Galactose. D-Gal alpha 1->6D-Gal alpha 1->6D-Glucose + H2O <=> D-Galactose + Melibiose (R05549, EC 3.2.1.22). Catalysed by alpha-galactosidase: GLA.
- Raffinose <=> Stachyose. Stachyose + H2O <=> Raffinose + D-Galactose (R03634, EC 3.2.1.22). Catalysed by alpha-galactosidase: GLA.
- 1-Alkyl-2-acylglycerol <=> 1-Alkyl-2-acylglycerophosphoethanolamine. CDP-ethanolamine + 1-Alkyl-2-acylglycerol <=> CMP + 1-Alkyl-2-acylglycerophosphoethanolamine (R06364, EC 2.7.8.1). Catalysed by ethanolaminephosphotransferase: SELENOI; choline/ethanolamine phosphotransferase: CEPT1.
- sn-Glycerol 3-phosphate <=> Glycerone phosphate. sn-Glycerol 3-phosphate + NAD+ <=> Glycerone phosphate + NADH + H+ (R00842, EC 1.1.1.8). Catalysed by glycerol-3-phosphate dehydrogenase (NAD+): GPD1L (129507263), GPD1 (129517294).
- sn-Glycerol 3-phosphate <=> Glycerol. ATP + Glycerol <=> ADP + sn-Glycerol 3-phosphate (R00847, EC 2.7.1.30). Catalysed by glycerol kinase: GK2 (129501862), GK (129518184).
- sn-Glycerol 3-phosphate <=> Glycerone phosphate. sn-Glycerol 3-phosphate + FAD <=> Glycerone phosphate + FADH2 (R00848, EC 1.1.5.3). Catalysed by glycerol-3-phosphate dehydrogenase: GPD2 (129498695).
- Acylglycerone phosphate <=> O-Alkylglycerone phosphate. Acylglycerone phosphate + Long-chain alcohol <=> O-Alkylglycerone phosphate + Long-chain acid anion (R04311, EC 2.5.1.26). Catalysed by alkyldihydroxyacetonephosphate synthase: AGPS (129498617).
- 1-Alkyl-2-acetyl-sn-glycerol <=> 2-Acetyl-1-alkyl-sn-glycero-3-phosphocholine. CDP-choline + 1-Alkyl-2-acetyl-sn-glycerol <=> CMP + 2-Acetyl-1-alkyl-sn-glycero-3-phosphocholine (R04321, EC 2.7.8.2). Catalysed by diacylglycerol cholinephosphotransferase: CHPT1; choline/ethanolamine phosphotransferase: CEPT1.
- 2-Acetyl-1-alkyl-sn-glycero-3-phosphocholine <=> 1-Organyl-2-lyso-sn-glycero-3-phosphocholine. Acetyl-CoA + 1-Organyl-2-lyso-sn-glycero-3-phosphocholine <=> CoA + 2-Acetyl-1-alkyl-sn-glycero-3-phosphocholine (R03437, EC 2.3.1.67). Catalysed by lysophosphatidylcholine acyltransferase / lyso-PAF acetyltransferase: LPCAT1 (129498843), LPCAT2 (129513494); lysophospholipid acyltransferase: LPCAT4 (129504274).
- 1-Organyl-2-lyso-sn-glycero-3-phosphocholine <=> 1-Radyl-2-acyl-sn-glycero-3-phosphocholine. Acyl-CoA + 1-Organyl-2-lyso-sn-glycero-3-phosphocholine <=> CoA + 1-Radyl-2-acyl-sn-glycero-3-phosphocholine (R03438, EC 2.3.1.23). Catalysed by lysophosphatidylcholine acyltransferase / lyso-PAF acetyltransferase: LPCAT1, LPCAT2.
- 1-Organyl-2-lyso-sn-glycero-3-phosphocholine <=> 1-Radyl-2-acyl-sn-glycero-3-phosphocholine. 1-Radyl-2-acyl-sn-glycero-3-phosphocholine + H2O <=> 1-Organyl-2-lyso-sn-glycero-3-phosphocholine + Carboxylate (R07387, EC 3.1.1.4). Catalysed by secretory phospholipase A2: PLA2G3, PLA2G1B, PLA2G12B, PLA2G2D, PLA2G5, PLA2G2C, PLA2G2F, 129514271, 129519852, PLA2G12A; phospholipase B1, membrane-associated: PLB1; cytosolic phospholipase A2: PLA2G4B, PLA2G4E, PLA2G4D, PLA2G4F, PLA2G4A; calcium-independent phospholipase A2: PLA2G6; HRAS-like suppressor 3: PLAAT3.
- 2-Acetyl-1-alkyl-sn-glycero-3-phosphocholine <=> 1-Organyl-2-lyso-sn-glycero-3-phosphocholine. 2-Acetyl-1-alkyl-sn-glycero-3-phosphocholine + H2O <=> 1-Organyl-2-lyso-sn-glycero-3-phosphocholine + Acetate (R04452, EC 3.1.1.47). Catalysed by platelet-activating factor acetylhydrolase: PLA2G7 (129512704), 129512801, PAFAH2 (129513522); platelet-activating factor acetylhydrolase IB subunit alpha: PAFAH1B1 (129507494); platelet-activating factor acetylhydrolase IB subunit beta/gamma: PAFAH1B2 (129496683), PAFAH1B3 (129500182).
- 1,2-Diacyl-sn-glycerol <=> Phosphatidate. ATP + 1,2-Diacyl-sn-glycerol <=> ADP + Phosphatidate (R02240, EC 2.7.1.107). Catalysed by diacylglycerol kinase (ATP): DGKD (129493713), DGKG (129498685), DGKZ (129499977), DGKB (129502710), DGKQ (129510143), DGKA (129511297), DGKE (129511607), DGKI (129516142), DGKH (129516413), DGKK (129517910).
- N-Acetyl-D-glucosamine 6-phosphate <=> D-Glucosamine 6-phosphate. N-Acetyl-D-glucosamine 6-phosphate + H2O <=> D-Glucosamine 6-phosphate + Acetate (R02059, EC 3.5.1.25). Catalysed by N-acetylglucosamine-6-phosphate deacetylase: AMDHD2 (129520290).
- cis-4-Hydroxy-D-proline <=> 1-Pyrroline-4-hydroxy-2-carboxylate. cis-4-Hydroxy-D-proline + Oxygen <=> 1-Pyrroline-4-hydroxy-2-carboxylate + Hydrogen peroxide (R04221, EC 1.4.3.3). Catalysed by D-amino-acid oxidase: DAO.
- 3-(Methylthio)propanoate <=> 1,2-Dihydroxy-5-(methylthio)pent-1-en-3-one. 1,2-Dihydroxy-5-(methylthio)pent-1-en-3-one + Oxygen <=> 3-(Methylthio)propanoate + Formate + CO (R07363, EC 1.13.11.53). Catalysed by 1,2-dihydroxy-3-keto-5-methylthiopentene dioxygenase: ADI1.
- Ethylene oxide <=> Ethylene glycol. Ethylene oxide + H2O <=> Ethylene glycol (R05842, EC 3.3.2.10). Catalysed by soluble epoxide hydrolase / lipid-phosphate phosphatase: EPHX2 (129523302).
- Phytic acid <=> 1-Diphosinositol pentakisphosphate. ATP + Phytic acid <=> ADP + 1-Diphosinositol pentakisphosphate (R05799, EC 2.7.4.24). Catalysed by inositol-hexakisphosphate/diphosphoinositol-pentakisphosphate 1-kinase: PPIP5K2 (129501648), PPIP5K1 (129504269).
- 1-Diphosinositol pentakisphosphate <=> 1D-myo-Inositol 1,5-bis(diphosphate) 2,3,4,6-tetrakisphosphate. ATP + 1-Diphosinositol pentakisphosphate <=> ADP + 1D-myo-Inositol 1,5-bis(diphosphate) 2,3,4,6-tetrakisphosphate (R10548, EC 2.7.4.21). Catalysed by inositol-hexakisphosphate 5-kinase: IP6K3 (129512724), IP6K2 (129521695), IP6K1 (129521852).
- Phytic acid <=> 5-PP-InsP5. ATP + Phytic acid <=> ADP + 5-PP-InsP5 (R09087, EC 2.7.4.21). Catalysed by inositol-hexakisphosphate 5-kinase: IP6K3, IP6K2, IP6K1.
- 5-PP-InsP5 <=> 1D-myo-Inositol 1,5-bis(diphosphate) 2,3,4,6-tetrakisphosphate. ATP + 5-PP-InsP5 <=> ADP + 1D-myo-Inositol 1,5-bis(diphosphate) 2,3,4,6-tetrakisphosphate (R08964, EC 2.7.4.24). Catalysed by inositol-hexakisphosphate/diphosphoinositol-pentakisphosphate 1-kinase: PPIP5K2, PPIP5K1.
- Calcidiol <=> Secalciferol. Calcidiol + 2 Reduced adrenal ferredoxin + 2 H+ + Oxygen <=> Secalciferol + 2 Oxidized adrenal ferredoxin + H2O (R09516, EC 1.14.15.16). Catalysed by vitamin D3 24-hydroxylase: 129495117.
- Calcitriol <=> Calcitetrol. Calcitriol + 2 Reduced adrenal ferredoxin + 2 H+ + Oxygen <=> Calcitetrol + 2 Oxidized adrenal ferredoxin + H2O (R09515, EC 1.14.15.16). Catalysed by vitamin D3 24-hydroxylase: 129495117.
- 1-Acylglycerol <=> 1-Acyl-sn-glycerol 3-phosphate. ATP + 1-Acylglycerol <=> ADP + 1-Acyl-sn-glycerol 3-phosphate (R02757, EC 2.7.1.94). Catalysed by acylglycerol kinase: AGK (129516018).
- 1-Acylglycerol <=> 1,2-Diacyl-sn-glycerol. Acyl-CoA + 1-Acylglycerol <=> CoA + 1,2-Diacyl-sn-glycerol (R03755, EC 2.3.1.22). Catalysed by 2-acylglycerol O-acyltransferase 3: MOGAT3; 2-acylglycerol O-acyltransferase 2: MOGAT2 (129506746); 2-acylglycerol O-acyltransferase 1: 129513560, MOGAT1 (129522902).
- 1-Acylglycerol <=> 1,2-Diacyl-sn-glycerol. 2,3-Dehydroacyl-CoA + 1-Acylglycerol <=> CoA + 1,2-Diacyl-sn-glycerol (R03756, EC 2.3.1.22). Catalysed by 2-acylglycerol O-acyltransferase 3: MOGAT3; 2-acylglycerol O-acyltransferase 2: MOGAT2; 2-acylglycerol O-acyltransferase 1: 129513560, MOGAT1.
- Lactosylceramide <=> Globotriaosylceramide. H2O + Globotriaosylceramide <=> D-Galactose + Lactosylceramide (R05961, EC 3.2.1.22). Catalysed by alpha-galactosidase: GLA.
- Globotriaosylceramide <=> Globoside. H2O + Globoside <=> N-Acetyl-D-galactosamine + Globotriaosylceramide (R05963, EC 3.2.1.52). Catalysed by hexosaminidase: HEXA, HEXB.
- Globoside <=> Galactosylgloboside. UDP-D-galactose + Globoside <=> UDP + Galactosylgloboside (R05964, EC 2.4.1.-). Catalysed by beta-1,3-galactosyltransferase 5: B3GALT5.
- Galactosylgloboside <=> Monosialylgalactosylgloboside. CMP-N-acetylneuraminate + Galactosylgloboside <=> CMP + Monosialylgalactosylgloboside (R05967, EC 2.4.3.2). Catalysed by beta-galactoside alpha-2,3-sialyltransferase (sialyltransferase 4A): ST3GAL1; beta-galactoside alpha-2,3-sialyltransferase (sialyltransferase 4B): ST3GAL2.
- Monosialylgalactosylgloboside <=> V3(NeuAc)2-Gb5Cer. Monosialylgalactosylgloboside + CMP-N-acetylneuraminate <=> V3(NeuAc)2-Gb5Cer + CMP (R13175, EC 2.4.3.8). Catalysed by alpha-N-acetylneuraminate alpha-2,8-sialyltransferase (sialyltransferase 8A): ST8SIA1.
- Globoside <=> IV4-alpha-Gal-Gb4Cer. UDP-D-galactose + Globoside <=> UDP + IV4-alpha-Gal-Gb4Cer (R11376, EC 2.4.1.228). Catalysed by lactosylceramide 4-alpha-galactosyltransferase: A4GALT.
- IV4-alpha-Gal-Gb4Cer <=> NORint. UDP-N-acetyl-D-galactosamine + IV4-alpha-Gal-Gb4Cer <=> UDP + NORint (R11379, EC 2.4.1.79). Catalysed by galactosylgalactosylglucosylceramide beta-D-acetylgalactosaminyltransferase: B3GALNT1.
- NORint <=> NOR2 antigen. UDP-D-galactose + NORint <=> UDP + NOR2 antigen (R11377, EC 2.4.1.228). Catalysed by lactosylceramide 4-alpha-galactosyltransferase: A4GALT.
- Lactosylceramide <=> iGb3-Cer. UDP-D-galactose + Lactosylceramide <=> UDP + iGb3-Cer (R11320, EC 2.4.1.87). Catalysed by alpha-1,3-galactosyltransferase 2: A3GALT2 (129513917).
- GM3 <=> GM2. UDP-N-acetyl-D-galactosamine + GM3 <=> UDP + GM2 (R05939, EC 2.4.1.92). Catalysed by (N-Acetylneuraminyl)-galactosylglucosylceramide N-acetylgalactosaminyltransferase: B4GALNT1 (129512209).
- GM2 <=> GM1. UDP-D-galactose + GM2 <=> UDP + GM1 (R05941, EC 2.4.1.62). Catalysed by ganglioside galactosyltransferase: B3GALT4 (129512544).
- GM1 <=> GD1a. CMP-N-acetylneuraminate + GM1 <=> CMP + GD1a (R05942, EC 2.4.3.2). Catalysed by beta-galactoside alpha-2,3-sialyltransferase (sialyltransferase 4A): ST3GAL1; beta-galactoside alpha-2,3-sialyltransferase (sialyltransferase 4B): ST3GAL2.
- GD1a <=> GT1a. CMP-N-acetylneuraminate + GD1a <=> CMP + GT1a (R05943, EC 2.4.3.-). Catalysed by alpha-N-acetyl-neuraminate alpha-2,8-sialyltransferase (sialyltransferase 8E): ST8SIA5.
- GM2 <=> GM1. GM1 + H2O <=> GM2 + D-Galactose (R06010, EC 3.2.1.23). Catalysed by beta-galactosidase: GLB1.
- GM3 <=> GM2. GM2 + H2O <=> GM3 + N-Acetyl-D-galactosamine (R06004, EC 3.2.1.52). Catalysed by hexosaminidase: HEXA, HEXB.
- GD3 <=> GD2. UDP-N-acetyl-D-galactosamine + GD3 <=> UDP + GD2 (R05946, EC 2.4.1.92). Catalysed by (N-Acetylneuraminyl)-galactosylglucosylceramide N-acetylgalactosaminyltransferase: B4GALNT1.
- GD2 <=> GD1b. UDP-D-galactose + GD2 <=> UDP + GD1b (R05948, EC 2.4.1.62). Catalysed by ganglioside galactosyltransferase: B3GALT4.
- GD1b <=> GT1b. CMP-N-acetylneuraminate + GD1b <=> CMP + GT1b (R05949, EC 2.4.3.2). Catalysed by beta-galactoside alpha-2,3-sialyltransferase (sialyltransferase 4A): ST3GAL1; beta-galactoside alpha-2,3-sialyltransferase (sialyltransferase 4B): ST3GAL2.
- GT1b <=> GQ1b. CMP-N-acetylneuraminate + GT1b <=> CMP + GQ1b (R05950, EC 2.4.99.-). Catalysed by alpha-N-acetyl-neuraminate alpha-2,8-sialyltransferase (sialyltransferase 8E): ST8SIA5.
- GT3 <=> GT2. UDP-N-acetyl-D-galactosamine + GT3 <=> UDP + GT2 (R05952, EC 2.4.1.92). Catalysed by (N-Acetylneuraminyl)-galactosylglucosylceramide N-acetylgalactosaminyltransferase: B4GALNT1.
- GT2 <=> GT1c. UDP-D-galactose + GT2 <=> UDP + GT1c (R05953, EC 2.4.1.62). Catalysed by ganglioside galactosyltransferase: B3GALT4.
- Choline phosphate <=> Choline. Choline phosphate + H2O <=> Choline + Orthophosphate (R06871, EC 3.1.3.75). Catalysed by phosphoethanolamine/phosphocholine phosphatase: PHOSPHO1 (129512806).
- Phosphatidylethanolamine <=> Phosphatidate. Phosphatidylethanolamine + H2O <=> Ethanolamine + Phosphatidate (R02051, EC 3.1.4.4). Catalysed by phospholipase D1/2: PLD2, PLD1; phospholipase D3/4: PLD4, PLD3.
- Phosphatidylethanolamine <=> Phosphatidylserine. Phosphatidylethanolamine + L-Serine <=> Phosphatidylserine + Ethanolamine (R07376, EC 2.7.8.29). Catalysed by phosphatidylserine synthase 2: PTDSS2 (129494129).
- CDP-diacylglycerol <=> Phosphatidylglycerophosphate. CDP-diacylglycerol + sn-Glycerol 3-phosphate <=> CMP + Phosphatidylglycerophosphate (R01801, EC 2.7.8.5). Catalysed by CDP-diacylglycerol---glycerol-3-phosphate 3-phosphatidyltransferase: PGS1 (129502194).
- CDP-diacylglycerol + Phosphatidylglycerol <=> Cardiolipin. Phosphatidylglycerol + CDP-diacylglycerol <=> Cardiolipin + CMP (R02030, EC 2.7.8.41). Catalysed by cardiolipin synthase (CMP-forming): CRLS1 (129497265).
- D-Glucose 6-phosphate <=> D-Glucose. ATP + D-Glucose <=> ADP + D-Glucose 6-phosphate (R00299, EC 2.7.1.1, 2.7.1.2). Catalysed by hexokinase: HK2, HK3, HK1, HKDC1, 129518136; glucokinase: GCK.
- D-Glucose 6-phosphate <=> D-Glucose. D-Glucose 6-phosphate + H2O <=> D-Glucose + Orthophosphate (R00303, EC 3.1.3.9). Catalysed by glucose-6-phosphatase: G6PC1, G6PC2, G6PC3.
- D-Glucose 6-phosphate <=> D-Fructose 6-phosphate (R00771, EC 5.3.1.9). Catalysed by glucose-6-phosphate isomerase: GPI, 129505241.
- D-Glucose 6-phosphate <=> 1D-myo-Inositol 3-phosphate (R07324, EC 5.5.1.4). Catalysed by myo-inositol-1-phosphate synthase: ISYNA1 (129521390).
- D-Ornithine <=> 5-Amino-2-oxopentanoic acid. D-Ornithine + H2O + Oxygen <=> 5-Amino-2-oxopentanoic acid + Ammonia + Hydrogen peroxide (R02457, EC 1.4.3.3). Catalysed by D-amino-acid oxidase: DAO.
- Lactosylceramide <=> Glucosylceramide. Lactosylceramide + H2O <=> Glucosylceramide + D-Galactose (R03355, EC 3.2.1.23). Catalysed by beta-galactosidase: GLB1.
- Lactosylceramide <=> GA2. UDP-N-acetyl-D-galactosamine + Lactosylceramide <=> UDP + GA2 (R05938, EC 2.4.1.92). Catalysed by (N-Acetylneuraminyl)-galactosylglucosylceramide N-acetylgalactosaminyltransferase: B4GALNT1.
- GA2 <=> Asialo-GM1. UDP-D-galactose + GA2 <=> UDP + Asialo-GM1 (R05956, EC 2.4.1.62). Catalysed by ganglioside galactosyltransferase: B3GALT4.
- Asialo-GM1 <=> GM1b. CMP-N-acetylneuraminate + Asialo-GM1 <=> CMP + GM1b (R05957, EC 2.4.3.2). Catalysed by beta-galactoside alpha-2,3-sialyltransferase (sialyltransferase 4A): ST3GAL1; beta-galactoside alpha-2,3-sialyltransferase (sialyltransferase 4B): ST3GAL2.
- GM1b <=> GD1c. CMP-N-acetylneuraminate + GM1b <=> CMP + GD1c (R05958). Catalysed by alpha-N-acetyl-neuraminate alpha-2,8-sialyltransferase (sialyltransferase 8E): ST8SIA5.
- Lactosylceramide <=> Lactosylceramide sulfate. 3'-Phosphoadenylyl sulfate + Lactosylceramide <=> Adenosine 3',5'-bisphosphate + Lactosylceramide sulfate (R12960, EC 2.8.2.11). Catalysed by galactosylceramide sulfotransferase: GAL3ST1.
- Lactosylceramide sulfate <=> Gangliotriaosylceramide-II3 sulfate. UDP-N-acetyl-D-galactosamine + Lactosylceramide sulfate <=> UDP + Gangliotriaosylceramide-II3 sulfate (R12962, EC 2.4.1.92). Catalysed by (N-Acetylneuraminyl)-galactosylglucosylceramide N-acetylgalactosaminyltransferase: B4GALNT1.
- Lactosylceramide sulfate <=> Gangliotriaosylceramide-II3 sulfate. Gangliotriaosylceramide-II3 sulfate + H2O <=> Lactosylceramide sulfate + N-Acetyl-D-galactosamine (R12963, EC 3.2.1.52). Catalysed by hexosaminidase: HEXA, HEXB.
- Lactosylceramide <=> Lactosylceramide sulfate. Lactosylceramide sulfate + H2O <=> Lactosylceramide + Sulfate (R12961, EC 3.1.6.8). Catalysed by arylsulfatase A: ARSA.
- Glutathione <=> Cys-Gly. Glutathione + H2O <=> Cys-Gly + L-Glutamate (R00494, EC 3.4.19.13). Catalysed by gamma-glutamyltranspeptidase / glutathione hydrolase: GGT6 (129497925), GGT7 (129498077); gamma-glutamyltranspeptidase / glutathione hydrolase / leukotriene-C4 hydrolase: GGT1 (129507693), GGT5 (129507694).
- Cys-Gly <=> Glycine + L-Cysteine. Cys-Gly + H2O <=> L-Cysteine + Glycine (R00899, EC 3.4.11.1, 3.4.11.2). Catalysed by aminopeptidase N: ANPEP (129510424); cytosol aminopeptidase: LAP3 (129510152).
- Glutathione <=> (5-L-Glutamyl)-L-amino acid. Glutathione + L-Amino acid <=> Cys-Gly + (5-L-Glutamyl)-L-amino acid (R01262, EC 2.3.2.2). Catalysed by gamma-glutamyltranspeptidase / glutathione hydrolase: GGT6, GGT7; gamma-glutamyltranspeptidase / glutathione hydrolase / leukotriene-C4 hydrolase: GGT1, GGT5.
- (5-L-Glutamyl)-L-amino acid <=> 5-Oxoproline. (5-L-Glutamyl)-L-amino acid <=> 5-Oxoproline + L-Amino acid (R03749, EC 4.3.2.9). Catalysed by gamma-glutamylcyclotransferase: GGCT.
- Glutathione <=> R-S-Glutathione. RX + Glutathione <=> Halide + R-S-Glutathione (R03522, EC 2.5.1.18). Catalysed by glutathione S-transferase: 129503888, MGST2 (129504376), MGST1 (129505666), 129507715, 129508063, 129508064, 129508065, 129508066, 129512342, 129512343, 129512344, 129513051, MGST3 (129515365), 129517785, GSTM3 (129519079), 129520272, 129520772, GSTO2 (129523112), GSTO1 (129523231); prostaglandin-H2 D-isomerase / glutathione transferase: HPGDS (129501950); glutathione S-transferase kappa 1: 129504007, GSTK1 (129515902); glutathione S-transferase P: 129503208, 129503209, 129507966, 129520093, 129521167; glutathione transferase: LANCL1 (129522986).
- R-S-Glutathione <=> R-S-Cysteinylglycine. R-S-Glutathione + H2O <=> R-S-Cysteinylglycine + L-Glutamate (R03916, EC 2.3.2.2). Catalysed by gamma-glutamyltranspeptidase / glutathione hydrolase: GGT6, GGT7; gamma-glutamyltranspeptidase / glutathione hydrolase / leukotriene-C4 hydrolase: GGT1, GGT5.
- R-S-Cysteinylglycine <=> S-Substituted L-cysteine. R-S-Cysteinylglycine + H2O <=> S-Substituted L-cysteine + Glycine (R04951, EC 3.4.11.1, 3.4.11.2). Catalysed by aminopeptidase N: ANPEP; cytosol aminopeptidase: LAP3.
- S-Substituted L-cysteine <=> S-Substituted N-acetyl-L-cysteine. Acetyl-CoA + S-Substituted L-cysteine <=> CoA + S-Substituted N-acetyl-L-cysteine (R04950, EC 2.3.1.80). Catalysed by N-acetyltransferase 8: NAT8 (129501450).
- Glutathione disulfide <=> Glutathione. 2 Glutathione + NADP+ <=> Glutathione disulfide + NADPH + H+ (R00115, EC 1.8.1.7). Catalysed by glutathione reductase (NADPH): GSR (129515673).
- Glutathione <=> 5-Oxoproline + Cys-Gly. Glutathione <=> Cys-Gly + 5-Oxoproline (R11861, EC 4.3.2.7). Catalysed by glutathione-specific gamma-glutamylcyclotransferase: CHAC1 (129504258), CHAC2 (129511976).
- Glutathione disulfide <=> Glutathione. Hydrogen peroxide + 2 Glutathione <=> Glutathione disulfide + 2 H2O (R00274, EC 1.11.1.9). Catalysed by glutathione peroxidase: GPX2 (129496116), 129508190, GPX5 (129508203), GPX6 (129508204), GPX3 (129509536), GPX8 (129514251), GPX7 (129520931), GPX1 (129521353).
- Glutathione disulfide <=> Glutathione. Insulin + 2 Glutathione <=> Reduced insulin + Glutathione disulfide (R02824, EC 1.8.4.2). Catalysed by protein-disulfide reductase (glutathione): TXNDC12 (129520583).
- Glutathione disulfide <=> Glutathione. Lipid hydroperoxide + 2 Glutathione <=> Lipid + Glutathione disulfide + 2 H2O (R03167, EC 1.11.1.12). Catalysed by phospholipid-hydroperoxide glutathione peroxidase: GPX4 (129521530).
- Glutathione disulfide <=> Glutathione. Protein dithiol + Glutathione disulfide <=> Protein disulfide + 2 Glutathione (R03915, EC 1.8.4.2). Catalysed by protein-disulfide reductase (glutathione): TXNDC12.
- Glutathione disulfide <=> Glutathione. 2 Glutathione + ROOH <=> Glutathione disulfide + H2O + ROH (R12578, EC 1.11.1.27). Catalysed by peroxiredoxin 6: PRDX6.
- Lc4Cer <=> 3'-isoLM1. CMP-N-acetylneuraminate + Lc4Cer <=> CMP + 3'-isoLM1 (R06153, EC 2.4.3.6). Catalysed by N-acetyllactosaminide alpha-2,3-sialyltransferase (sialyltransferase 6): ST3GAL3 (129520640); beta-galactoside alpha-2,3-sialyltransferase (sialyltransferase 4C): ST3GAL4 (129497071).
- Lc4Cer <=> IV2Fuc-Lc4Cer. GDP-L-fucose + Lc4Cer <=> GDP + IV2Fuc-Lc4Cer (R06156, EC 2.4.1.69). Catalysed by galactoside 2-L-fucosyltransferase 1/2: FUT2 (129499635), FUT1 (129499872), 129500309.
- IV2Fuc-Lc4Cer <=> Type IB glycolipid. UDP-D-galactose + IV2Fuc-Lc4Cer <=> UDP + Type IB glycolipid (R06168, EC 2.4.1.37). Catalysed by histo-blood group ABO system transferase: 129500148, 129523345.
- Lc4Cer <=> (Gal)3 (Glc)1 (GlcNAc)1 (Cer)1. UDP-D-galactose + Lc4Cer <=> UDP + G00038 (R06169, EC 2.4.1.87). Catalysed by N-acetyllactosaminide 3-alpha-galactosyltransferase: GGTA1 (129505936).
- (Gal)3 (Glc)1 (GlcNAc)1 (Cer)1 <=> Type IB glycolipid. GDP-L-fucose + G00038 <=> GDP + Type IB glycolipid (R06170, EC 2.4.1.69). Catalysed by galactoside 2-L-fucosyltransferase 1/2: FUT2, FUT1, 129500309.
- Paragloboside <=> nLc5Cer. UDP-N-acetyl-D-glucosamine + Paragloboside <=> UDP + nLc5Cer (R05975, EC 2.4.1.149). Catalysed by N-acetyllactosaminide beta-1,3-N-acetylglucosaminyltransferase: B3GNT2 (129511565); beta-1,3-N-acetylglucosaminyltransferase 3: B3GNT3 (129522419).
- nLc5Cer <=> nLc6Cer. UDP-D-galactose + nLc5Cer <=> UDP + nLc6Cer (R06033, EC 2.4.1.-). Catalysed by beta-1,4-galactosyltransferase 1: B4GALT1; beta-1,4-galactosyltransferase 3: 129500098, B4GALT3; beta-1,4-galactosyltransferase 4: B4GALT4.
- nLc6Cer <=> (Gal)3 (Glc)1 (GlcNAc)3 (Cer)1. UDP-N-acetyl-D-glucosamine + nLc6Cer <=> UDP + G00077 (R06189, EC 2.4.1.150). Catalysed by N-acetyllactosaminide beta-1,6-N-acetylglucosaminyltransferase: 129508007.
- Paragloboside <=> IV3Gala-nLc4-Cer. UDP-D-galactose + Paragloboside <=> UDP + IV3Gala-nLc4-Cer (R05978, EC 2.4.1.87). Catalysed by N-acetyllactosaminide 3-alpha-galactosyltransferase: GGTA1.
- IV3Gala-nLc4-Cer <=> Type II B antigen. GDP-L-fucose + IV3Gala-nLc4-Cer <=> GDP + Type II B antigen (R06027, EC 2.4.1.-). Catalysed by galactoside 2-L-fucosyltransferase 1/2: FUT2, FUT1, 129500309.
- Paragloboside <=> IV2Fuc-nLc4Cer. GDP-L-fucose + Paragloboside <=> GDP + IV2Fuc-nLc4Cer (R06024, EC 2.4.1.69). Catalysed by galactoside 2-L-fucosyltransferase 1/2: FUT2, FUT1, 129500309.
- IV2Fuc-nLc4Cer <=> Type II B antigen. UDP-D-galactose + IV2Fuc-nLc4Cer <=> UDP + Type II B antigen (R06029, EC 2.4.1.37). Catalysed by histo-blood group ABO system transferase: 129500148, 129523345.
- IV2Fuc-nLc4Cer <=> III3,IV2Fuc-nLc4Cer. GDP-L-fucose + IV2Fuc-nLc4Cer <=> GDP + III3,IV2Fuc-nLc4Cer (R06095, EC 2.4.1.152, 2.4.1.-). Catalysed by 4-galactosyl-N-acetylglucosaminide 3-alpha-L-fucosyltransferase: FUT9 (129513144); galactoside alpha-1,3-fucosyltransferase 4: FUT4 (129506608).
- Paragloboside <=> III3Fuc-nLc4Cer. GDP-L-fucose + Paragloboside <=> GDP + III3Fuc-nLc4Cer (R06025, EC 2.4.1.152, 2.4.1.-). Catalysed by 4-galactosyl-N-acetylglucosaminide 3-alpha-L-fucosyltransferase: FUT9; galactoside alpha-1,3-fucosyltransferase 4: FUT4.
- Paragloboside <=> IV4Gala-nLc4-Cer. UDP-D-galactose + Paragloboside <=> UDP + IV4Gala-nLc4-Cer (R11375, EC 2.4.1.228). Catalysed by lactosylceramide 4-alpha-galactosyltransferase: A4GALT.
- Paragloboside <=> PX2. UDP-N-acetyl-D-galactosamine + Paragloboside <=> UDP + PX2 (R11378, EC 2.4.1.79). Catalysed by galactosylgalactosylglucosylceramide beta-D-acetylgalactosaminyltransferase: B3GALNT1.

This pathway is Metabolic pathways - Nyctereutes procyonoides (raccoon dog).
KEGG pathway npo01100
